glutaminyl-tRNAgln biosynthesis via transamidation in an organism or community that the file does not name
Subsystem of MAG4 (Sahak212/metabolic_models), a genome-scale metabolic model of an organism or community that the file does not name. It holds 3 reactions and 8 genes.

- H2O + L-Glutamine -> NH3 + L-Glutamate in the cytosol. L-Glutamine amidohydrolase (EC 6.3.5.5, 2.7.2.9), encoded by contig_2_811973_812536 and contig_2_200545_201252 and (contig_4_291678_288631 or contig_4_334090_337305) and contig_4_292738_291692 and contig_4_1070408_1069815 and contig_4_188156_188932.
- ATP + L-Glutamate + tRNA-Glu -> PPi + H+ + AMP + L-Glutamyl-tRNA-Glu in the cytosol. L-Glutamate:tRNA(Glu) ligase (AMP-forming) (EC 6.1.1.17), encoded by contig_2_1033217_1034647.
- H2O + D-Glutamine -> NH3 + D-Glutamate in the cytosol. D-Glutamine amidohydrolase (EC 3.5.1.38, 3.5.1.2), encoded by contig_2_811973_812536 and contig_2_200545_201252 and contig_4_1070408_1069815 and contig_4_188156_188932.

Genes: contig_2_811973_812536, contig_2_200545_201252, contig_4_291678_288631, contig_4_334090_337305, contig_4_292738_291692, contig_4_1070408_1069815, contig_4_188156_188932, contig_2_1033217_1034647